One subsystem of AGORA2 Escherichia coli MS 200 1, a genome-scale metabolic model of Escherichia coli MS 200 1, version 2.01: 19 reactions and 13 genes.

reaction | equation | compartment | EC | gene rule | PMID
8-amino-7-oxononanoate synthase | L-alanine + proton + Pimeloyl-CoA <=> 8-Amino-7-oxononanoate + Carbon dioxide + Coenzyme A | cytosol | 2.3.1.47 | - | -
adenosylmethionine-8-amino-7-oxononanoate transaminase | 8-Amino-7-oxononanoate + S-Adenosyl-L-methionine <=> S-Adenosyl-4-methylthio-2-oxobutanoate + 7,8-Diaminononanoate | cytosol | 2.6.1.62 | 749550.3.3797.peg | -
dethiobiotin synthase | ATP + Carbon dioxide + 7,8-Diaminononanoate => ADP + Dethiobiotin + 3 proton + hydrogenphosphate | cytosol | 6.3.3.3 | 749550.3.1132.peg or 749550.3.3793.peg | -
Biotin synthase | S-Adenosyl-L-methionine + Dethiobiotin + Sulfur => Biotin + 5-Deoxyadenosine + proton + L-methionine | cytosol | 2.8.1.6 | 749550.3.3796.peg | -
Biotin-amide amidohydrolase | Biotin amide + Water <=> Biotin + Ammonium | cytosol | - | WP_001298411.1 or HMPREF9553_RS10485 | -
Biotin sulfoxide reductase | d-biotin d-sulfoxide + proton + Nicotinamide adenine dinucleotide - reduced => Biotin + Water + Nicotinamide adenine dinucleotide | cytosol | 1.-.-.- | WP_000013970.1 or HMPREF9553_RS19475 | -
Biotin sulfoxide reductase | d-biotin d-sulfoxide + proton + Nicotinamide adenine dinucleotide phosphate - reduced => Biotin + Water + Nicotinamide adenine dinucleotide phosphate | cytosol | 1.-.-.- | HMPREF9553_RS19475 or WP_000013970.1 | -
biotin-carboxyl-carrier-protein:carbon-dioxide ligase (ADP-forming) | Holocarboxylase (biotin covalent bound to Lys residue of apoC) + ATP + Bicarbonate => ADP + Carboxybiotin-carboxyl-carrier protein + proton + hydrogenphosphate | cytosol | - | (HMPREF9553_RS17260 and HMPREF9553_RS03990 and HMPREF9553_RS17255 and unknown gene) or WP_000815579.1 | -
Biotinidase (Biotin) | Biocytin + Water => Biotin + L-lysine | cytosol | 3.5.1.12 | WP_001298411.1 or HMPREF9553_RS10485 | -
Malonyl-CoA methyltransferase BioC | S-Adenosyl-L-methionine + Malonyl-CoA => S-Adenosyl-L-homocysteine + Malonyl-CoA methyl ester | cytosol | 2.1.1.197 | - | -
Malonyl-CoA condensation catalyzed by FabH | proton + Malonyl-[acyl-carrier protein] + Malonyl-CoA methyl ester => 3-ketoglutaryl-ACP methyl ester + Carbon dioxide + Coenzyme A | cytosol | - | - | -
3-ketoacyl-ACP-reductase (FabG) | 3-ketoglutaryl-ACP methyl ester + proton + Nicotinamide adenine dinucleotide phosphate - reduced => 3-hydroxyglutaryl-ACP methyl ester + Nicotinamide adenine dinucleotide phosphate | cytosol | - | - | -
3-hydroxyacyl-ACP-dehydratase (FabZ) | 3-hydroxyglutaryl-ACP methyl ester => Enoylglutaryl-ACP methyl ester + Water | cytosol | - | - | -
Enoyl-ACP-reductase (FabI) | Enoylglutaryl-ACP methyl ester + proton + Nicotinamide adenine dinucleotide phosphate - reduced => Glutaryl-ACP methyl ester + Nicotinamide adenine dinucleotide phosphate | cytosol | - | - | -
Glutaryl-ACP condensation catalyzed by FabB or FabF | Glutaryl-ACP methyl ester + proton + Malonyl-[acyl-carrier protein] => 3-ketopimeloyl-ACP methyl ester + acyl carrier protein + Carbon dioxide | cytosol | - | - | -
3-ketoacyl-ACP-reductase (FabG) | 3-ketopimeloyl-ACP methyl ester + proton + Nicotinamide adenine dinucleotide phosphate - reduced => 3-hydroxypimeloyl-ACP methyl ester + Nicotinamide adenine dinucleotide phosphate | cytosol | - | - | -
3-hydroxyacyl-ACP-dehydratase (FabZ) | 3-hydroxypimeloyl-ACP methyl ester => Enoylpimeloyl-ACP methyl ester + Water | cytosol | - | - | -
Enoyl-ACP-reductase (FabI) | Enoylpimeloyl-ACP methyl ester + proton + Nicotinamide adenine dinucleotide phosphate - reduced => Nicotinamide adenine dinucleotide phosphate + Pimeloyl-ACP methyl ester | cytosol | - | - | -
Cleavage of ester from pimeloyl-ACP methyl ester (BioH) | Water + Pimeloyl-ACP methyl ester => proton + methanol + Pimeloyl-ACP | cytosol | 3.1.1.85 | 749550.3.3010_4.peg | -

Genes: 749550.3.3797.peg, WP_001298411.1, HMPREF9553_RS10485, WP_000013970.1, HMPREF9553_RS19475, HMPREF9553_RS17260, HMPREF9553_RS03990, HMPREF9553_RS17255, WP_000815579.1, 749550.3.3796.peg, 749550.3.1132.peg, 749550.3.3793.peg, 749550.3.3010_4.peg

Subsystem: Biotin metabolism